One subsystem of Model Exported from COBRA Toolbox (hongzhonglu/yeast_GEM_multi_omics_analysis), a genome-scale metabolic model of Saccharomyces cerevisiae S288C: 10 reactions and 19 genes.

reaction | equation | compartment | EC | gene rule | PMID
fumarase, cytoplasmic | fumarate + H2O ⇌ (S)-malate | cytoplasm | - | FUM1 [YPL262W] | -
malate dehydrogenase, cytoplasmic | (S)-malate + NAD ⇌ H+ + NADH + oxaloacetate | cytoplasm | - | MDH2 [YOL126C] | -
isocitrate dehydrogenase (NAD+) | isocitrate + NAD → 2-oxoglutarate + CO2 + NADH | cytoplasm | - | IDH1 [YNL037C] and IDH2 [YOR136W] | -
oxoglutarate dehydrogenase (lipoamide) | 2-oxoglutarate + H+ + lipoamide → CO2 + S(8)-succinyldihydrolipoamide | cytoplasm | - | (KGD2 [YDR148C] and LPD1 [YFL018C] and KGD1 [YIL125W] and KGD4 [YFR049W]) or (KGD2 [YDR148C] and LPD1 [YFL018C] and KGD1 [YIL125W]) | -
oxoglutarate dehydrogenase (dihydrolipoamide S-succinyltransferase) | CoA + S(8)-succinyldihydrolipoamide → dihydrolipoamide + succinyl-CoA | cytoplasm | - | (KGD2 [YDR148C] and LPD1 [YFL018C] and KGD1 [YIL125W] and KGD4 [YFR049W]) or (KGD2 [YDR148C] and LPD1 [YFL018C] and KGD1 [YIL125W]) | -
malate dehydrogenase | (S)-malate + NAD ⇌ H+ + NADH + oxaloacetate | cytoplasm | - | MDH1 [YKL085W] | -
citrate synthase | acetyl-CoA + H2O + oxaloacetate → citrate + CoA + H+ | cytoplasm | - | CIT1 [YNR001C] or CIT3 [YPR001W] | -
malate dehydrogenase, peroxisomal | (S)-malate + NAD ⇌ H+ + NADH + oxaloacetate | cytoplasm | - | MDH3 [YDL078C] | -
citrate synthase, peroxisomal | acetyl-CoA + H2O + oxaloacetate → citrate + CoA + H+ | cytoplasm | - | CIT2 [YCR005C] | -
succinate dehydrogenase (ubiquinone-6) | succinate + ubiquinone-6 ⇌ fumarate + ubiquinol-6 | cytoplasm | - | (SDH4 [YDR178W] and SDH9 [YJL045W] and SDH3 [YKL141W] and SDH2 [YLL041C]) or (SDH4 [YDR178W] and SDH3 [YKL141W] and SDH1 [YKL148C] and SDH2 [YLL041C]) or (SHH4 [YLR164W] and SDH9 [YJL045W] and SDH3 [YKL141W] and SDH2 [YLL041C]) | -

Subsystem: Citrate cycle (TCA cycle)